# Biosynthesis of nucleotide sugars - Manihot esculenta (cassava)
KEGG pathway mesc01250
Organism: Manihot esculenta (cassava) (Eukaryotes > Plants > Eudicots > Spurge family)
Derived from the reference map by orthology, which does not show that the pathway is active here.
Class: Pathway map

## UDP-GlcNAc biosynthesis, eukaryotes, Fru-6P => UDP-GlcNAc (module M00892, complete in this genome)
Step 1: D-Fructose 6-phosphate => D-Glucosamine 6-phosphate. L-Glutamine + D-Fructose 6-phosphate <=> L-Glutamate + D-Glucosamine 6-phosphate (R00768, EC 2.6.1.16). Catalysed by glutamine---fructose-6-phosphate transaminase (isomerizing): 110628232.
Step 2: D-Glucosamine 6-phosphate => N-Acetyl-D-glucosamine 6-phosphate. Acetyl-CoA + D-Glucosamine 6-phosphate <=> CoA + N-Acetyl-D-glucosamine 6-phosphate (R02058, EC 2.3.1.4). Catalysed by glucosamine-phosphate N-acetyltransferase: 110621759.
Step 3: N-Acetyl-D-glucosamine 6-phosphate <=> N-Acetyl-alpha-D-glucosamine 1-phosphate (R08193, EC 5.4.2.3). Catalysed by phosphoacetylglucosamine mutase: 110602618.
Step 4: N-Acetyl-alpha-D-glucosamine 1-phosphate => UDP-N-acetyl-alpha-D-glucosamine. UTP + N-Acetyl-alpha-D-glucosamine 1-phosphate <=> Diphosphate + UDP-N-acetyl-alpha-D-glucosamine (R00416, EC 2.7.7.23). Catalysed by UDP-N-acetylglucosamine/UDP-N-acetylgalactosamine diphosphorylase: 110611338.

## UDP-Glc biosynthesis, Glc => UDP-Glc (module M00549, complete in this genome)
Step 1: alpha-D-Glucose => alpha-D-Glucose 6-phosphate. ATP + alpha-D-Glucose <=> ADP + alpha-D-Glucose 6-phosphate (R01786, EC 2.7.1.1). Catalysed by hexokinase: 110603877, 110606019, 110610583, 110612918, 110618243, 110630781.
Step 2: alpha-D-Glucose 6-phosphate => D-Glucose 1-phosphate. D-Glucose 1-phosphate <=> alpha-D-Glucose 6-phosphate (R00959, EC 5.4.2.2). Catalysed by phosphoglucomutase: 110600404, 110601577, 110605118, 110618188.
Step 3: D-Glucose 1-phosphate => UDP-glucose. UTP + D-Glucose 1-phosphate <=> Diphosphate + UDP-glucose (R00289, EC 2.7.7.64, 2.7.7.9). Catalysed by UTP--glucose-1-phosphate uridylyltransferase: 110609274, 110617100, 110621198; UDP-sugar pyrophosphorylase: 110606169.

## UDP-Xyl/L-Ara biosynthesis, UDP-Glc => UDP-Xyl => UDP-L-Ala (module M00997, complete in this genome)
Step 1: UDP-glucose => UDP-glucuronate. UDP-glucose + H2O + 2 NAD+ <=> UDP-glucuronate + 2 NADH + 2 H+ (R00286, EC 1.1.1.22). Catalysed by UDPglucose 6-dehydrogenase: 110608178, 110617018, 110630317, 110631202.
Step 2: UDP-glucuronate => UDP-D-xylose. UDP-glucuronate <=> UDP-D-xylose + CO2 (R01384, EC 4.1.1.35). Catalysed by UDP-glucuronate decarboxylase: 110612622, 110613808, 110615722, 110620986, 110624450, 110626730; UDP-apiose/xylose synthase: 110614121, 110625749, 110626553.
Step 3: UDP-D-xylose <=> UDP-L-arabinose. UDP-L-arabinose <=> UDP-D-xylose (R01473, EC 5.1.3.5). Catalysed by UDP-arabinose 4-epimerase: 110600359, 110616649.

## UDP-L-Rha biosynthesis, UDP-Glc => UDP-L-Rha (module M01021, complete in this genome)
Step 1: UDP-glucose => UDP-4-dehydro-6-deoxy-D-glucose. UDP-glucose <=> UDP-4-dehydro-6-deoxy-D-glucose + H2O (R00293, EC 4.2.1.76). Catalysed by UDP-glucose 4,6-dehydratase: 110602162, 110602884, 110611766.
Step 2: UDP-4-dehydro-6-deoxy-D-glucose <=> UDP-4-keto-rhamnose (R08704, EC 1.1.1.-, 5.1.3.-). Catalysed by 3,5-epimerase/4-reductase: 110609673, 110628184.
Step 3: UDP-4-keto-rhamnose => UDP-L-rhamnose. UDP-4-keto-rhamnose + NADPH + H+ <=> UDP-L-rhamnose + NADP+ (R08705, EC 1.1.1.-). Catalysed by 3,5-epimerase/4-reductase: 110609673, 110628184.

## UDP-GlcA biosynthesis, myo-inositol => GlcA => UDP-GlcA (module M00994, complete in this genome)
Step 1: myo-Inositol => D-Glucuronate. myo-Inositol + Oxygen <=> D-Glucuronate + H2O (R01184, EC 1.13.99.1). Catalysed by inositol oxygenase: 110603432, 110613096, 110626259.
Step 2: D-Glucuronate => D-Glucuronate 1-phosphate. ATP + D-Glucuronate <=> ADP + D-Glucuronate 1-phosphate (R01476, EC 2.7.1.43). Catalysed by glucuronokinase: 110600787.
Step 3: D-Glucuronate 1-phosphate => UDP-glucuronate. UTP + D-Glucuronate 1-phosphate <=> Diphosphate + UDP-glucuronate (R01381, EC 2.7.7.64). Catalysed by UDP-sugar pyrophosphorylase: 110606169.

## GDP-Man biosynthesis, Man => GDP-Man (module M01015, complete in this genome)
Step 1: D-Mannose => D-Mannose 6-phosphate. ATP + D-Mannose <=> ADP + D-Mannose 6-phosphate (R01326, EC 2.7.1.1). Catalysed by hexokinase: 110603877, 110606019, 110610583, 110612918, 110618243, 110630781.
Step 2: D-Mannose 6-phosphate <=> D-Mannose 1-phosphate (R01818, EC 5.4.2.8). Catalysed by phosphomannomutase: 110614556, 110619427.
Step 3: D-Mannose 1-phosphate => GDP-mannose. GTP + D-Mannose 1-phosphate <=> Diphosphate + GDP-mannose (R00885, EC 2.7.7.13). Catalysed by mannose-1-phosphate guanylyltransferase: 110602065, 110618320, 110619478, 110624923, 110631414.

## UDP-L-Ara biosynthesis, L-Ala => UDP-L-Ala (module M00998, complete in this genome)
Step 1: L-Arabinose => beta-L-Arabinose 1-phosphate. ATP + L-Arabinose <=> ADP + beta-L-Arabinose 1-phosphate (R01754, EC 2.7.1.46). Catalysed by L-arabinokinase: 110603661, 110610882.
Step 2: beta-L-Arabinose 1-phosphate => UDP-L-arabinose. UTP + beta-L-Arabinose 1-phosphate <=> Diphosphate + UDP-L-arabinose (R03077, EC 2.7.7.64). Catalysed by UDP-sugar pyrophosphorylase: 110606169.

## GDP-L-Fuc biosynthesis, GDP-Man => GDP-L-Fuc (module M01016, complete in this genome)
Step 1: GDP-mannose => GDP-4-dehydro-6-deoxy-D-mannose. GDP-mannose <=> GDP-4-dehydro-6-deoxy-D-mannose + H2O (R00888, EC 4.2.1.47). Catalysed by GDPmannose 4,6-dehydratase: 110601810, 110609213.
Step 2: GDP-4-dehydro-6-deoxy-D-mannose => GDP-L-fucose. GDP-L-fucose + NADP+ <=> GDP-4-dehydro-6-deoxy-D-mannose + NADPH + H+ (R05692, EC 1.1.1.271). Catalysed by GDP-L-fucose synthase: 110614180.

## GDP-L-Fuc biosynthesis, L-Fuc => GDP-L-Fuc (module M01001, complete in this genome)
Step 1: L-Fucose => L-Fucose 1-phosphate. ATP + L-Fucose <=> ADP + L-Fucose 1-phosphate (R03161, EC 2.7.1.52). Catalysed by fucokinase / fucose-1-phosphate guanylyltransferase: 110614294.
Step 2: L-Fucose 1-phosphate => GDP-L-fucose. GTP + L-Fucose 1-phosphate <=> Diphosphate + GDP-L-fucose (R01951, EC 2.7.7.30). Catalysed by fucokinase / fucose-1-phosphate guanylyltransferase: 110614294.

## CMP-KDO biosynthesis, ribulose-5P => CMP-KDO (module M00063, partly present)
Step 1: D-Ribulose 5-phosphate => D-Arabinose 5-phosphate. D-Arabinose 5-phosphate <=> D-Ribulose 5-phosphate (R01530, EC 5.3.1.13). Catalysed by arabinose-5-phosphate isomerase: 110627357.
Step 2: D-Arabinose 5-phosphate => 3-Deoxy-D-manno-octulosonate 8-phosphate. 3-Deoxy-D-manno-octulosonate 8-phosphate + Orthophosphate <=> Phosphoenolpyruvate + D-Arabinose 5-phosphate + H2O (R03254, EC 2.5.1.55). Catalysed by 2-dehydro-3-deoxyphosphooctonate aldolase (KDO 8-P synthase): 110607544.
Step 3: 3-Deoxy-D-manno-octulosonate 8-phosphate => 3-Deoxy-D-manno-octulosonate. Reaction R03350. No gene is listed for this step.
Step 4: 3-Deoxy-D-manno-octulosonate => CMP-3-deoxy-D-manno-octulosonate. CTP + 3-Deoxy-D-manno-octulosonate <=> Diphosphate + CMP-3-deoxy-D-manno-octulosonate (R03351, EC 2.7.7.38). Catalysed by 3-deoxy-manno-octulosonate cytidylyltransferase (CMP-KDO synthetase): 110612326.

## Further reactions
  D-Fructose 6-phosphate <=> D-Mannose 6-phosphate. D-Mannose 6-phosphate <=> D-Fructose 6-phosphate (R00772, EC 5.3.1.8). Catalysed by mannose-6-phosphate isomerase: 110609069, 110618621.
  N-Acetyl-alpha-D-galactosamine 1-phosphate => UDP-N-acetyl-D-galactosamine. UTP + N-Acetyl-alpha-D-galactosamine 1-phosphate <=> Diphosphate + UDP-N-acetyl-D-galactosamine (R10183, EC 2.7.7.83). Catalysed by UDP-N-acetylglucosamine/UDP-N-acetylgalactosamine diphosphorylase: 110611338.
  alpha-D-Galactose 1-phosphate => UDP-alpha-D-galactose. UDP-glucose + alpha-D-Galactose 1-phosphate <=> D-Glucose 1-phosphate + UDP-alpha-D-galactose (R00955, EC 2.7.7.12). Catalysed by UDPglucose--hexose-1-phosphate uridylyltransferase: 110622183.
  UDP-glucuronate <=> UDP-D-galacturonate (R01385, EC 5.1.3.6). Catalysed by UDP-glucuronate 4-epimerase: 110600041, 110601871, 110611584, 110615761, 110616126, 110618336, 110628660, 110630800.
  UDP-glucose <=> UDP-alpha-D-galactose (R00291, EC 5.1.3.2). Catalysed by UDP-glucose 4-epimerase: 110609162, 110609783, 110617783, 110626082.
  D-Glucose 1-phosphate => ADP-glucose. ATP + D-Glucose 1-phosphate <=> Diphosphate + ADP-glucose (R00948, EC 2.7.7.27). Catalysed by glucose-1-phosphate adenylyltransferase: 110600907, 110607081, 110611966, 110616200, 110621177, 110626256, 110627453, 110629533.
  GDP-mannose <=> GDP-L-galactose (R00889, EC 5.1.3.18). Catalysed by GDP-D-mannose 3', 5'-epimerase: 110621205, 110623092.
  GDP-mannose <=> GDP-L-gulose (R07672, EC 5.1.3.18). Catalysed by GDP-D-mannose 3', 5'-epimerase: 110621205, 110623092.
  alpha-D-Glucose 6-phosphate <=> D-Fructose 6-phosphate (R13199, EC 5.3.1.9). Catalysed by glucose-6-phosphate isomerase: 110606596, 110606809, 110608533, 110614949.
  UDP-glucose => UDP-6-sulfoquinovose. UDP-glucose + Sulfite <=> UDP-6-sulfoquinovose + H2O (R05775, EC 3.13.1.1). Catalysed by UDP-sulfoquinovose synthase: 110610278.
  UDP-glucuronate => UDP-apiose. UDP-glucuronate <=> UDP-apiose + CO2 (R01386). Catalysed by UDP-apiose/xylose synthase: 110614121, 110625749, 110626553.
  UDP-L-arabinose <=> UDP-L-arabinofuranose (R09009, EC 5.4.99.30). Catalysed by reversibly glycosylated polypeptide / UDP-arabinopyranose mutase: 110600369, 110600374, 110609101, 110614345, 110617290, 110617410, 110620213, 110622750, 110630638.
  D-Fructose => D-Fructose 6-phosphate. ATP + D-Fructose <=> ADP + D-Fructose 6-phosphate (R00760, EC 2.7.1.1, 2.7.1.4). Catalysed by hexokinase: 110603877, 110606019, 110610583, 110612918, 110618243, 110630781; fructokinase: 110599718, 110602749, 110604436, 110613770, 110615934, 110616528, 110627154.
  D-Glucosamine => D-Glucosamine 6-phosphate. ATP + D-Glucosamine <=> ADP + D-Glucosamine 6-phosphate (R01961, EC 2.7.1.1). Catalysed by hexokinase: 110603877, 110606019, 110610583, 110612918, 110618243, 110630781.
  D-Galacturonate => 1-Phospho-alpha-D-galacturonate. ATP + D-Galacturonate <=> ADP + 1-Phospho-alpha-D-galacturonate (R01980, EC 2.7.1.44). Catalysed by galacturonokinase: 110602287.
  N-Acetyl-D-galactosamine => N-Acetyl-alpha-D-galactosamine 1-phosphate. N-Acetyl-D-galactosamine + ATP <=> N-Acetyl-alpha-D-galactosamine 1-phosphate + ADP (R08967, EC 2.7.1.157). Catalysed by N-acetylgalactosamine kinase: 110602178, 110610320.

## Modules complete in this genome
  UDP-Glc biosynthesis, Glc => UDP-Glc (M00549)
  UDP-GlcNAc biosynthesis, eukaryotes, Fru-6P => UDP-GlcNAc (M00892)
  UDP-L-Ara biosynthesis, L-Ala => UDP-L-Ala (M00998)
  GDP-L-Fuc biosynthesis, GDP-Man => GDP-L-Fuc (M01016)
  UDP-Xyl/L-Ara biosynthesis, UDP-Glc => UDP-Xyl => UDP-L-Ala (M00997)
  UDP-GlcA/GalA biosynthesis, UDP-Glc => UDP-GlcA => UDP-GalA (M00999)
  UDP-L-Rha biosynthesis, UDP-Glc => UDP-L-Rha (M01021)
  UDP-GlcA biosynthesis, myo-inositol => GlcA => UDP-GlcA (M00994)
  UDP-GlcNAc biosynthesis, GlcNAc => UDP-GlcNAc (M01003)
  GDP-Man biosynthesis, Man => GDP-Man (M01015)
  GDP-L-Fuc biosynthesis, L-Fuc => GDP-L-Fuc (M01001)
  GDP-Man biosynthesis, Fru-6P => GDP-Man (M01000)
